One subsystem of AGORA2 Escherichia coli BW25113, a genome-scale metabolic model of Escherichia coli BW25113, version 2.01: 14 reactions and 13 genes.

1. N-Acetylneuraminate lyase, EC 4.1.3.3
   N-acetylneuraminate -> N-acetyl-D-mannosamine + Pyruvate  (cytosol)
   Genes: BW25113_RS16720

2. N-Acetyl-D-Mannosamine Kinase, EC 2.7.1.60
   N-acetyl-D-mannosamine + ATP -> N-acetyl-D-mannosamine 6-phosphate(2-) + ADP + H+  (cytosol)
   Genes: BW25113_RS16705

3. N-acetylmannosamine 6-phosphate epimerase, EC 5.1.3.9
   N-acetyl-D-mannosamine 6-phosphate(2-) <-> N-acetyl-D-glucosamine 6-phosphate(2-)  (cytosol)
   Genes: BW25113_RS16710

4. N-Acetylglucosamine-6-Phosphate Deacetylase, EC 3.5.1.25
   N-acetyl-D-glucosamine 6-phosphate(2-) + H2O -> Acetate + D-Glucosamine 6-phosphate  (cytosol)
   Genes: BW25113_RS03490

5. Glucosamine-6-Phosphate Deaminase, EC 3.5.99.6
   D-Glucosamine 6-phosphate + H2O -> D-Fructose 6-phosphate + Ammonium  (cytosol)
   Genes: BW25113_RS03495

6. Glutamine-Fructose-6-Phosphate Transaminase, EC 2.6.1.16
   D-Fructose 6-phosphate + L-glutamine -> D-Glucosamine 6-phosphate + L-glutamate  (cytosol)
   Genes: BW25113_RS19385

7. UDP-N-acetyl-D-glucosamine 2-epimerase (Hydrolysis), EC 3.2.1.183, 5.1.3.14, 5.1.3.7
   H2O + UDP-N-acetyl-alpha-D-glucosamine(2-) <-> N-acetyl-D-mannosamine + H+ + UDP  (cytosol)
   Genes: BW25113_RS19660

8. UDP-N-Acetylglucosamine Diphosphorylase, EC 2.7.7.23
   N-Acetyl-D-glucosamine 1-phosphate + H+ + UTP -> Diphosphate + UDP-N-acetyl-alpha-D-glucosamine(2-)  (cytosol)
   Genes: BW25113_RS19390 and BW25113_RS19390

9. UDP-N-acetylglucosamine 2-epimerase, EC 5.1.3.14
   UDP-N-acetyl-alpha-D-glucosamine(2-) <-> UDP-N-acetyl-D-mannosamine  (cytosol)
   Genes: BW25113_RS19660

10. UDP-N-acetyl-D-mannosamine oxidoreductase, EC 1.1.1.336
   H2O + 2 NAD+ + UDP-N-acetyl-D-mannosamine -> 3 H+ + 2 NADH + UDP-N-acetyl-D-mannosaminouronate  (cytosol)
   Genes: BW25113_RS19665

11. UDP-N-Acetylglucosamine 4-Epimerase, EC 5.1.3.7
   UDP-N-acetyl-alpha-D-glucosamine(2-) <-> UDP-N-acetyl-D-galactosamine(2-)  (cytosol)
   Genes: BW25113_RS03940 or BW25113_RS03940

12. UDP-N-acetylglucosamine acyltransferase, EC 2.3.1.129
   (R)-3-Hydroxytetradecanoyl-[acyl-carrier protein] + UDP-N-acetyl-alpha-D-glucosamine(2-) <-> acyl carrier protein + UDP-3-O-(3-hydroxytetradecanoyl)-N-acetylglucosamine  (cytosol)
   Genes: BW25113_RS00905

13. UDP-N-acetylglucosamine 1-carboxyvinyltransferase (EC 2.5.1.7)
   Phosphoenolpyruvate + UDP-N-acetyl-alpha-D-glucosamine(2-) <-> phosphate + UDP-N-acetyl-3-O-(1-carboxyvinyl)-D-glucosamine  (cytosol)
   Genes: BW25113_RS16530

14. UDPgalactopyranose mutase, EC 5.4.99.9
   UDP-D-galactose(2-) -> UDP-D-galacto-1,4-furanose  (cytosol)
   Genes: BW25113_RS10635

Subsystem: Aminosugar metabolism